# Metabolic pathways - Podospora bellae-mahoneyi (part 3 of 10)
KEGG pathway pbel01100
Organism: Podospora bellae-mahoneyi (Eukaryotes > Fungi > Ascomycetes > Sordariomycetes)
Derived from the reference map by orthology, which does not show that the pathway is active here.
Only part of this genome's gene assignments is listed here.

[Lycopene biosynthesis, geranylgeranyl-PP => lycopene (module M00097, complete in this genome)]
10) all-trans-Phytofluene <=> all-trans-zeta-Carotene. all-trans-Phytofluene + Acceptor <=> all-trans-zeta-Carotene + Reduced acceptor (R04787, EC 1.3.99.30). Catalysed by phytoene desaturase (3,4-didehydrolycopene-forming): AL1.
11) all-trans-zeta-Carotene <=> all-trans-Neurosporene. all-trans-zeta-Carotene + Reduced acceptor + Oxygen <=> all-trans-Neurosporene + 2 H2O + Acceptor (R04798, EC 1.3.99.30). Catalysed by phytoene desaturase (3,4-didehydrolycopene-forming): AL1.
12) all-trans-Neurosporene <=> Lycopene. all-trans-Neurosporene + Reduced acceptor + Oxygen <=> Lycopene + Acceptor + 2 H2O (R04800, EC 1.3.99.30). Catalysed by phytoene desaturase (3,4-didehydrolycopene-forming): AL1.

[Pyrimidine deoxyribonucleotide biosynthesis, UDP => dTTP (module M00938, complete in this genome)]
1) UDP <=> dUDP. Reaction R02018 (RNR1, RNR2), as in step 7 of module M00053.
2) dUDP <=> dUTP. Reaction R02331 (ndk1), as in step 8 of module M00053.
3) dUTP <=> dUMP. dUTP + H2O <=> dUMP + Diphosphate (R02100, EC 3.6.1.23). Catalysed by dUTP diphosphatase: DUT1 (QC761_110900).
4) dUMP <=> dTMP. dUMP + 5,10-Methylenetetrahydrofolate <=> Dihydrofolate + dTMP (R02101, EC 2.1.1.45). Catalysed by thymidylate synthase: TMP1 (QC761_501760).
5) dTMP <=> dTDP. ATP + dTMP <=> ADP + dTDP (R02094, EC 2.7.4.9). Catalysed by dTMP kinase: CDC8 (QC761_000990).
6) dTDP <=> dTTP. ATP + dTDP <=> ADP + dTTP (R02093, EC 2.7.4.6). Catalysed by nucleoside-diphosphate kinase: ndk1.

[Guanine ribonucleotide biosynthesis, IMP => GDP,GTP (module M00050, complete in this genome)]
1) IMP <=> Xanthosine 5'-phosphate. IMP + NAD+ + H2O <=> Xanthosine 5'-phosphate + NADH + H+ (R01130, EC 1.1.1.205). Catalysed by IMP dehydrogenase: IMD1 (QC761_110970).
2) Xanthosine 5'-phosphate <=> GMP. ATP + Xanthosine 5'-phosphate + Ammonia <=> AMP + Diphosphate + GMP (R01230, EC 6.3.5.2). Catalysed by GMP synthase (glutamine-hydrolysing): GUA1 (QC761_206240). Alternatively: ATP + Xanthosine 5'-phosphate + L-Glutamine + H2O <=> AMP + Diphosphate + GMP + L-Glutamate (R01231, EC 6.3.5.2). Catalysed by GMP synthase (glutamine-hydrolysing): GUA1.
3) GMP <=> GDP. ATP + GMP <=> ADP + GDP (R00332, EC 2.7.4.8). Catalysed by guanylate kinase: GUK1 (QC761_607610).
4) GDP <=> GTP. ATP + GDP <=> ADP + GTP (R00330, EC 2.7.4.6). Catalysed by nucleoside-diphosphate kinase: ndk1.

[Pyrimidine ribonucleotide biosynthesis, UMP => UDP/UTP,CDP/CTP (module M00052, complete in this genome)]
1) UMP <=> UDP. ATP + UMP <=> ADP + UDP (R00158, EC 2.7.4.14). Catalysed by UMP-CMP kinase: QC761_0103240, URA6 (QC761_107950).
2) UDP <=> UTP. ATP + UDP <=> ADP + UTP (R00156, EC 2.7.4.6). Catalysed by nucleoside-diphosphate kinase: ndk1.
3) UTP <=> CTP. ATP + UTP + Ammonia <=> ADP + Orthophosphate + CTP (R00571, EC 6.3.4.2). Catalysed by CTP synthase: URA7 (QC761_304610). Alternatively: ATP + UTP + L-Glutamine + H2O <=> ADP + Orthophosphate + CTP + L-Glutamate (R00573, EC 6.3.4.2). Catalysed by CTP synthase: URA7.
4) CTP <=> CDP. ATP + CDP <=> ADP + CTP (R00570, EC 2.7.4.6). Catalysed by nucleoside-diphosphate kinase: ndk1.

[C1-unit interconversion, eukaryotes (module M00141, complete in this genome)]
1) Tetrahydrofolate <=> 5,10-Methylenetetrahydrofolate. 5,10-Methylenetetrahydrofolate + Glycine + H2O <=> Tetrahydrofolate + L-Serine (R00945, EC 2.1.2.1). Catalysed by glycine hydroxymethyltransferase: CBS2 (QC761_400660), SHM2 (QC761_508990).
2) 5,10-Methylenetetrahydrofolate <=> 5,10-Methenyltetrahydrofolate. 5,10-Methylenetetrahydrofolate + NADP+ <=> 5,10-Methenyltetrahydrofolate + NADPH (R01220, EC 1.5.1.5). Catalysed by methylenetetrahydrofolate dehydrogenase (NADP+) / methenyltetrahydrofolate cyclohydrolase / formyltetrahydrofolate synthetase: ADE3 (QC761_402740). Alternatively: 5,10-Methylenetetrahydrofolate + NAD+ <=> 5,10-Methenyltetrahydrofolate + NADH (R01218, EC 1.5.1.15). Catalysed by methylenetetrahydrofolate dehydrogenase (NAD+): mtd1 (QC761_116780).
3) 5,10-Methenyltetrahydrofolate <=> 10-Formyltetrahydrofolate. 5,10-Methenyltetrahydrofolate + H2O <=> 10-Formyltetrahydrofolate + H+ (R01655, EC 3.5.4.9). Catalysed by methylenetetrahydrofolate dehydrogenase (NADP+) / methenyltetrahydrofolate cyclohydrolase / formyltetrahydrofolate synthetase: ADE3.
4) 10-Formyltetrahydrofolate <=> Tetrahydrofolate. Tetrahydrofolate + Formate + ATP <=> ADP + Orthophosphate + 10-Formyltetrahydrofolate (R00943, EC 6.3.4.3). Catalysed by methylenetetrahydrofolate dehydrogenase (NADP+) / methenyltetrahydrofolate cyclohydrolase / formyltetrahydrofolate synthetase: ADE3.

[Biotin biosynthesis, pimeloyl-ACP/CoA => biotin (module M00123, complete in this genome)]
1) Pimeloyl-[acyl-carrier protein] <=> 8-Amino-7-oxononanoate. Pimeloyl-[acyl-carrier protein] + L-Alanine <=> 8-Amino-7-oxononanoate + Acyl-carrier protein + CO2 (R10124, EC 2.3.1.47). Catalysed by 8-amino-7-oxononanoate synthase: QC761_311160.
2) New starting compound: Pimeloyl-CoA <=> 8-Amino-7-oxononanoate. Pimeloyl-CoA + L-Alanine <=> 8-Amino-7-oxononanoate + CoA + CO2 (R03210, EC 2.3.1.47). Catalysed by 8-amino-7-oxononanoate synthase: QC761_311160.
3) 8-Amino-7-oxononanoate <=> 7,8-Diaminononanoate. S-Adenosyl-L-methionine + 8-Amino-7-oxononanoate <=> S-Adenosyl-4-methylthio-2-oxobutanoate + 7,8-Diaminononanoate (R03231, EC 2.6.1.62). Catalysed by bifunctional dethiobiotin synthetase / spermidine---8-amino-7-oxononanoate transaminase: QC761_311150.
4) 7,8-Diaminononanoate <=> Dethiobiotin. ATP + 7,8-Diaminononanoate + CO2 <=> ADP + Orthophosphate + Dethiobiotin (R03182, EC 6.3.3.3). Catalysed by bifunctional dethiobiotin synthetase / spermidine---8-amino-7-oxononanoate transaminase: QC761_311150.
5) Dethiobiotin <=> Biotin. Dethiobiotin + Sulfur donor + 2 S-Adenosyl-L-methionine + 2 e- + 2 H+ <=> Biotin + 2 L-Methionine + 2 5'-Deoxyadenosine (R01078, EC 2.8.1.6). Catalysed by biotin synthase: BIO2 (QC761_311170).

[Sphingosine biosynthesis (module M00099, complete in this genome)]
1) Palmitoyl-CoA <=> 3-Dehydrosphinganine. Palmitoyl-CoA + L-Serine <=> 3-Dehydrosphinganine + CoA + CO2 (R01281, EC 2.3.1.50). Catalysed by serine palmitoyltransferase: LCB1 (QC761_508370), LCB2 (QC761_706850).
2) 3-Dehydrosphinganine <=> Sphinganine. Sphinganine + NADP+ <=> 3-Dehydrosphinganine + NADPH + H+ (R02978, EC 1.1.1.102). Catalysed by 3-dehydrosphinganine reductase: TSC10 (QC761_708000).
3) Sphinganine <=> Dihydroceramide. Acyl-CoA + Sphinganine <=> CoA + Dihydroceramide (R06517, EC 2.3.1.297). Catalysed by very-long-chain ceramide synthase: LAG1_1 (QC761_0047320), lag1 (QC761_122190), LAG1_2 (QC761_705990).
4) Dihydroceramide <=> N-Acylsphingosine. Dihydroceramide + 2 Ferrocytochrome b5 + Oxygen + 2 H+ <=> N-Acylsphingosine + 2 Ferricytochrome b5 + 2 H2O (R06519, EC 1.14.19.17). Catalysed by sphingolipid 4-desaturase/C4-monooxygenase: DES1 (QC761_213140).
5) N-Acylsphingosine <=> Sphingosine. N-Acylsphingosine + H2O <=> Fatty acid + Sphingosine (R01494, EC 3.5.1.23). Catalysed by neutral ceramidase: QC761_201900, QC761_406950.

[N-glycan precursor trimming (module M00073, complete in this genome)]
1) (Glc)3 (GlcNAc)2 (Man)9 (Asn)1 <=> (Glc)2 (GlcNAc)2 (Man)9 (Asn)1. H2O + G00009 <=> beta-D-Glucose + G00171 (R05979, EC 3.2.1.106). Catalysed by mannosyl-oligosaccharide glucosidase: CWH41 (QC761_205980).
2) (Glc)2 (GlcNAc)2 (Man)9 (Asn)1 <=> (Glc)1 (GlcNAc)2 (Man)9 (Asn)1. H2O + G00171 <=> D-Glucose + G00010 (R05980, EC 3.2.1.207). Catalysed by mannosyl-oligosaccharide alpha-1,3-glucosidase: ROT2 (QC761_209010).
3) (Glc)1 (GlcNAc)2 (Man)9 (Asn)1 <=> (GlcNAc)2 (Man)9 (Asn)1. H2O + G00010 <=> D-Glucose + G00011 (R05981, EC 3.2.1.207). Catalysed by mannosyl-oligosaccharide alpha-1,3-glucosidase: ROT2.
4) (GlcNAc)2 (Man)9 (Asn)1 <=> (GlcNAc)2 (Man)8 (Asn)1. H2O + G00011 <=> D-Mannose + G10694 (R06722, EC 3.2.1.209). Catalysed by endoplasmic reticulum Man9GlcNAc2 1,2-alpha-mannosidase: MNS1 (QC761_0007830).
5) (GlcNAc)2 (Man)8 (Asn)1 <=> (GlcNAc)2 (Man)5 (Asn)1. G10694 + 3 H2O <=> G00012 + 3 D-Mannose (R12479, EC 3.2.1.113). Catalysed by mannosyl-oligosaccharide alpha-1,2-mannosidase: QC761_000840, QC761_0085120, QC761_0094390, QC761_111480, QC761_204900, QC761_403320, mns1B_1 (QC761_408120).

[GABA (gamma-Aminobutyrate) shunt (module M00027, complete in this genome)]
1) L-Glutamate <=> 4-Aminobutanoate. L-Glutamate <=> 4-Aminobutanoate + CO2 (R00261, EC 4.1.1.15). Catalysed by glutamate decarboxylase: QC761_309440, GAD2 (QC761_508480).
2) 4-Aminobutanoate <=> Succinate semialdehyde. 4-Aminobutanoate + 2-Oxoglutarate <=> Succinate semialdehyde + L-Glutamate (R01648, EC 2.6.1.19). Catalysed by 4-aminobutyrate aminotransferase / (S)-3-amino-2-methylpropionate transaminase: UGA1 (QC761_707700).
3) Succinate semialdehyde <=> Succinate. Succinate semialdehyde + NAD+ + H2O <=> Succinate + NADH + H+ (R00713, EC 1.2.1.16). Catalysed by succinate-semialdehyde dehydrogenase / glutarate-semialdehyde dehydrogenase: UGA2 (QC761_101980). Alternatively: Succinate semialdehyde + NADP+ + H2O <=> Succinate + NADPH + H+ (R00714, EC 1.2.1.16, 1.2.1.79). Catalysed by succinate-semialdehyde dehydrogenase / glutarate-semialdehyde dehydrogenase: UGA2.

[Methionine degradation (module M00035, complete in this genome)]
1) L-Methionine <=> S-Adenosyl-L-methionine. Reaction R00177 (SAM2), as in step 1 of module M00034.
2) S-Adenosyl-L-methionine <=> S-Adenosyl-L-homocysteine. S-Adenosyl-L-methionine + DNA cytosine <=> S-Adenosyl-L-homocysteine + 5-Methylcytosine in DNA (R04858, EC 2.1.1.37). Catalysed by DNA (cytosine-5)-methyltransferase 1: QC761_119440, QC761_509100.
3) S-Adenosyl-L-homocysteine <=> L-Homocysteine. S-Adenosyl-L-homocysteine + H2O <=> Adenosine + L-Homocysteine (R00192, EC 3.13.2.1). Catalysed by adenosylhomocysteinase: SAH1 (QC761_301860).
4) L-Serine + L-Homocysteine <=> L-Cystathionine. L-Serine + L-Homocysteine <=> L-Cystathionine + H2O (R01290, EC 4.2.1.22). Catalysed by cystathionine beta-synthase: CYS4 (QC761_703260).

[Adenine ribonucleotide biosynthesis, IMP => ADP,ATP (module M00049, complete in this genome)]
1) IMP <=> N6-(1,2-Dicarboxyethyl)-AMP. GTP + IMP + L-Aspartate <=> GDP + Orthophosphate + N6-(1,2-Dicarboxyethyl)-AMP (R01135, EC 6.3.4.4). Catalysed by adenylosuccinate synthase: ADE12 (QC761_706930).
2) N6-(1,2-Dicarboxyethyl)-AMP <=> AMP. N6-(1,2-Dicarboxyethyl)-AMP <=> Fumarate + AMP (R01083, EC 4.3.2.2). Catalysed by adenylosuccinate lyase: ADE13.
3) AMP => ADP. ATP + AMP <=> 2 ADP (R00127, EC 2.7.4.3). Catalysed by adenylate kinase: ADK1 (QC761_305380); adenylate kinase: FAP7 (QC761_205460). Alternatively: Nucleoside triphosphate + AMP <=> NDP + ADP (R00333, EC 2.7.4.10). Catalysed by nucleoside-triphosphate--adenylate kinase: ADK2 (QC761_101770).
4) ADP <=> ATP. ATP + NDP <=> ADP + Nucleoside triphosphate (R00331, EC 2.7.4.6). Catalysed by nucleoside-diphosphate kinase: ndk1.

[Assimilatory sulfate reduction, sulfate => H2S (module M00176, complete in this genome)]
1) Sulfate <=> Adenylyl sulfate. ATP + Sulfate <=> Diphosphate + Adenylyl sulfate (R00529, EC 2.7.7.4). Catalysed by sulfate adenylyltransferase: MET3 (QC761_120270).
2) Adenylyl sulfate <=> 3'-Phosphoadenylyl sulfate. ATP + Adenylyl sulfate <=> ADP + 3'-Phosphoadenylyl sulfate (R00509, EC 2.7.1.25). Catalysed by adenylylsulfate kinase: MET14 (QC761_112790).
3) 3'-Phosphoadenylyl sulfate <=> Sulfite. Thioredoxin + 3'-Phosphoadenylyl sulfate <=> Thioredoxin disulfide + Sulfite + Adenosine 3',5'-bisphosphate (R02021, EC 1.8.4.8). Catalysed by phosphoadenosine phosphosulfate reductase: MET16 (QC761_119700).
4) Sulfite <=> Hydrogen sulfide. Hydrogen sulfide + 3 NADP+ + 3 H2O <=> Sulfite + 3 NADPH + 3 H+ (R00858, EC 1.8.1.2). Catalysed by sulfite reductase (NADPH) flavoprotein alpha-component: MET10 (QC761_406360); sulfite reductase (NADPH) hemoprotein beta-component: MET5 (QC761_124300).

[Glycine cleavage system (module M00621, complete in this genome)]
1) Glycine + Lipoylprotein <=> [Protein]-S8-aminomethyldihydrolipoyllysine + CO2 (R03425, EC 1.4.4.2). Catalysed by glycine cleavage system P protein (glycine dehydrogenase): GCV2 (QC761_122300).
2) [Protein]-S8-aminomethyldihydrolipoyllysine + Tetrahydrofolate <=> Dihydrolipoylprotein + 5,10-Methylenetetrahydrofolate + Ammonia (R04125, EC 2.1.2.10). Catalysed by glycine cleavage system T protein (aminomethyltransferase): GCV1 (QC761_113750).
3) Dihydrolipoylprotein <=> Lipoylprotein. Dihydrolipoylprotein + NAD+ <=> Lipoylprotein + NADH + H+ (R03815, EC 1.8.1.4). Catalysed by dihydrolipoyl dehydrogenase: LPD1.
4) From the substrate of step 2: Glycine + Tetrahydrofolate <=> Ammonia + 5,10-Methylenetetrahydrofolate. Glycine + Tetrahydrofolate + NAD+ <=> 5,10-Methylenetetrahydrofolate + Ammonia + CO2 + NADH + H+ (R01221, EC 1.4.1.27). Catalysed by glycine cleavage system P protein (glycine dehydrogenase): GCV2; dihydrolipoyl dehydrogenase: LPD1; glycine cleavage system T protein (aminomethyltransferase): GCV1; glycine cleavage system H protein: GCV3 (QC761_206200).

[Galactose degradation, Leloir pathway, galactose => alpha-D-glucose-1P (module M00632, complete in this genome)]
1) D-Galactose <=> alpha-D-Galactose (R10619, EC 5.1.3.3). Catalysed by aldose 1-epimerase: QC761_307540, QC761_500890, QC761_501790.
2) alpha-D-Galactose <=> alpha-D-Galactose 1-phosphate. ATP + alpha-D-Galactose <=> ADP + alpha-D-Galactose 1-phosphate (R01092, EC 2.7.1.6). Catalysed by galactokinase: GAL1 (QC761_303160).
3) alpha-D-Galactose 1-phosphate + UDP-glucose <=> UDP-alpha-D-galactose + D-Glucose 1-phosphate. UDP-glucose + alpha-D-Galactose 1-phosphate <=> D-Glucose 1-phosphate + UDP-alpha-D-galactose (R00955, EC 2.7.7.12). Catalysed by UDPglucose--hexose-1-phosphate uridylyltransferase: GAL7 (QC761_606560).
4) UDP-alpha-D-galactose <=> UDP-glucose. UDP-glucose <=> UDP-alpha-D-galactose (R00291, EC 5.1.3.2). Catalysed by UDP-glucose 4-epimerase: GAL10 (QC761_123400), QC761_402210.

[Assimilatory nitrate reduction, nitrate => ammonia (module M00531, complete in this genome)]
1) Nitrate <=> Nitrite. Nitrite + NAD+ + H2O <=> Nitrate + NADH + H+ (R00794, EC 1.7.1.1, 1.7.1.2). Catalysed by nitrate reductase (NAD(P)H): QC761_304260. Alternatively: Nitrite + NADP+ + H2O <=> Nitrate + NADPH + H+ (R00796, EC 1.7.1.2, 1.7.1.3). Catalysed by nitrate reductase (NAD(P)H): QC761_304260.
2) Nitrite <=> Ammonia. Ammonia + 3 NAD+ + 2 H2O <=> Nitrite + 3 NADH + 3 H+ (R00787, EC 1.7.1.4). Catalysed by nitrite reductase (NAD(P)H): NIT6 (QC761_406800). Alternatively: Ammonia + 3 NADP+ + 2 H2O <=> Nitrite + 3 NADPH + 3 H+ (R00789, EC 1.7.1.4). Catalysed by nitrite reductase (NAD(P)H): NIT6.

[Leucine biosynthesis, 2-oxoisovalerate => 2-oxoisocaproate (module M00432, complete in this genome)]
1) 3-Methyl-2-oxobutanoic acid + Acetyl-CoA <=> alpha-Isopropylmalate. alpha-Isopropylmalate + CoA <=> Acetyl-CoA + 3-Methyl-2-oxobutanoic acid + H2O (R01213, EC 2.3.3.13). Catalysed by 2-isopropylmalate synthase: QC761_0024740, LEU4 (QC761_119640).
2) alpha-Isopropylmalate => (2R,3S)-3-Isopropylmalate. alpha-Isopropylmalate <=> 2-Isopropylmaleate + H2O (R03968, EC 4.2.1.33). Catalysed by 3-isopropylmalate dehydratase: LEU1 (QC761_303650). Then: (2R,3S)-3-Isopropylmalate <=> 2-Isopropylmaleate + H2O (R04001, EC 4.2.1.33). Catalysed by 3-isopropylmalate dehydratase: LEU1.
3) (2R,3S)-3-Isopropylmalate <=> 4-Methyl-2-oxopentanoate. (2R,3S)-3-Isopropylmalate + NAD+ <=> (2S)-2-Isopropyl-3-oxosuccinate + NADH + H+ (R04426, EC 1.1.1.85). Catalysed by 3-isopropylmalate dehydrogenase: LEU2 (QC761_708770). Then: 4-Methyl-2-oxopentanoate + CO2 <=> (2S)-2-Isopropyl-3-oxosuccinate (R01652). Non-enzymatic.

[Fatty acid biosynthesis, initiation (module M00082, complete in this genome)]
1) Acetyl-CoA <=> Malonyl-CoA. ATP + Acetyl-CoA + HCO3- <=> ADP + Orthophosphate + Malonyl-CoA (R00742, EC 6.4.1.2). Catalysed by acetyl-CoA carboxylase / biotin carboxylase 1: ACC1 (QC761_703800).
2) Malonyl-CoA <=> Malonyl-[acyl-carrier protein]. Malonyl-CoA + Acyl-carrier protein <=> CoA + Malonyl-[acyl-carrier protein] (R01626, EC 2.3.1.39, 2.3.1.86). Catalysed by [acyl-carrier-protein] S-malonyltransferase: MCT1 (QC761_402670); fatty acid synthase subunit beta, fungi type: FAS1_1, QC761_207300.
3) From the substrate of step 1: Acetyl-CoA <=> Acetyl-[acyl-carrier protein]. Acetyl-CoA + Acyl-carrier protein <=> CoA + Acetyl-[acyl-carrier protein] (R01624, EC 2.3.1.86). Catalysed by fatty acid synthase subunit beta, fungi type: FAS1_1, QC761_207300.
4) Acetyl-[acyl-carrier protein] + Malonyl-[acyl-carrier protein] <=> Acetoacetyl-[acp]. Reaction R04355 (FAS1_2, QC761_207310, CEM1), as in step 1 of module M00083.

[Triacylglycerol biosynthesis (module M00089, complete in this genome)]
1) sn-Glycerol 3-phosphate <=> 1-Acyl-sn-glycerol 3-phosphate. sn-Glycerol 3-phosphate + Acyl-CoA <=> 1-Acyl-sn-glycerol 3-phosphate + CoA (R00851, EC 2.3.1.15). Catalysed by glycerol-3-phosphate O-acyltransferase / dihydroxyacetone phosphate acyltransferase: SCT1 (QC761_407700).
2) 1-Acyl-sn-glycerol 3-phosphate <=> Phosphatidate. Phosphatidate + CoA <=> 1-Acyl-sn-glycerol 3-phosphate + Acyl-CoA (R02241, EC 2.3.1.51). Catalysed by lysophosphatidate acyltransferase: SLC1 (QC761_710680); lysophospholipid acyltransferase: ale1 (QC761_702310); TAG lipase / steryl ester hydrolase / phospholipase A2 / LPA acyltransferase: TGL5 (QC761_504780); 1-acylglycerol-3-phosphate O-acyltransferase: vps66 (QC761_203880).
3) Phosphatidate <=> 1,2-Diacyl-sn-glycerol. Phosphatidate + H2O <=> 1,2-Diacyl-sn-glycerol + Orthophosphate (R02239, EC 3.1.3.4). Catalysed by phosphatidate phosphatase LPIN: ned1 (QC761_111530).
4) 1,2-Diacyl-sn-glycerol <=> Triacylglycerol. Triacylglycerol + CoA <=> 1,2-Diacyl-sn-glycerol + Acyl-CoA (R02251, EC 2.3.1.20). Catalysed by diacylglycerol O-acyltransferase 1: QC761_709700.

[UDP-GlcNAc biosynthesis, eukaryotes, Fru-6P => UDP-GlcNAc (module M00892, complete in this genome)]
1) D-Fructose 6-phosphate <=> D-Glucosamine 6-phosphate. L-Glutamine + D-Fructose 6-phosphate <=> L-Glutamate + D-Glucosamine 6-phosphate (R00768, EC 2.6.1.16). Catalysed by glutamine---fructose-6-phosphate transaminase (isomerizing): GFA1 (QC761_118230).
2) D-Glucosamine 6-phosphate <=> N-Acetyl-D-glucosamine 6-phosphate. Acetyl-CoA + D-Glucosamine 6-phosphate <=> CoA + N-Acetyl-D-glucosamine 6-phosphate (R02058, EC 2.3.1.4). Catalysed by glucosamine-phosphate N-acetyltransferase: GNA1 (QC761_121030).
3) N-Acetyl-D-glucosamine 6-phosphate <=> N-Acetyl-alpha-D-glucosamine 1-phosphate (R08193, EC 5.4.2.3). Catalysed by phosphoacetylglucosamine mutase: PCM1 (QC761_109840).
4) N-Acetyl-alpha-D-glucosamine 1-phosphate <=> UDP-N-acetyl-alpha-D-glucosamine. UTP + N-Acetyl-alpha-D-glucosamine 1-phosphate <=> Diphosphate + UDP-N-acetyl-alpha-D-glucosamine (R00416, EC 2.7.7.23). Catalysed by UDP-N-acetylglucosamine/UDP-N-acetylgalactosamine diphosphorylase: UAP1 (QC761_102280).

[Neurosporaxanthin biosynthesis, fungi, lycopene => neurosporaxanthin (module M01042, complete in this genome)]
1) Lycopene <=> 3,4-Dehydrolycopene. Lycopene + Reduced acceptor + Oxygen <=> 3,4-Dehydrolycopene + Acceptor + H2O (R07518, EC 1.3.99.30). Catalysed by phytoene desaturase (3,4-didehydrolycopene-forming): AL1.
2) 3,4-Dehydrolycopene <=> Torulene (R10508, EC 5.5.1.19). Catalysed by 15-cis-phytoene synthase / lycopene beta-cyclase: QC761_115240.
3) Torulene <=> 4'-Apo-beta,psi-caroten-4'-al. Torulene + Oxygen <=> 4'-Apo-beta,psi-caroten-4'-al + 3-Methyl-2-butenal (R09782, EC 1.13.11.59). Catalysed by torulene dioxygenase: QC761_400280.
4) 4'-Apo-beta,psi-caroten-4'-al <=> Neurosporaxanthin. 4'-Apo-beta,psi-caroten-4'-al + NAD+ + H2O <=> Neurosporaxanthin + NADH + H+ (R09783, EC 1.2.1.82). Catalysed by beta-apo-4'-carotenal oxygenase: HFD1 (QC761_402650).

[Serine biosynthesis, glycerate-3P => serine (module M00020, complete in this genome)]
1) 3-Phospho-D-glycerate <=> 3-Phosphonooxypyruvate. 3-Phospho-D-glycerate + NAD+ <=> 3-Phosphonooxypyruvate + NADH + H+ (R01513, EC 1.1.1.95). Catalysed by D-3-phosphoglycerate dehydrogenase / 2-oxoglutarate reductase: SER33 (QC761_205480), QC761_409430.
2) 3-Phosphonooxypyruvate <=> O-Phospho-L-serine. O-Phospho-L-serine + 2-Oxoglutarate <=> 3-Phosphonooxypyruvate + L-Glutamate (R04173, EC 2.6.1.52). Catalysed by phosphoserine aminotransferase: SER1 (QC761_205580).
3) O-Phospho-L-serine <=> L-Serine. O-Phospho-L-serine + H2O <=> L-Serine + Orthophosphate (R00582, EC 3.1.3.3). Catalysed by phosphoserine phosphatase: SER2 (QC761_119710).

[Phenylalanine biosynthesis, chorismate => phenylpyruvate => phenylalanine (module M00024, complete in this genome)]
1) Chorismate <=> Prephenate (R01715, EC 5.4.99.5). Catalysed by chorismate mutase: ARO7 (QC761_601790).
2) Prephenate <=> Phenylpyruvate. Prephenate <=> Phenylpyruvate + H2O + CO2 (R01373, EC 4.2.1.51). Catalysed by prephenate dehydratase: QC761_708265.
3) Phenylpyruvate <=> L-Phenylalanine. L-Phenylalanine + 2-Oxoglutarate <=> Phenylpyruvate + L-Glutamate (R00694, EC 2.6.1.1, 2.6.1.5, 2.6.1.57, 2.6.1.9). Catalysed by histidinol-phosphate aminotransferase: HIS5; aromatic amino acid aminotransferase I / 2-aminoadipate transaminase: ARO8_2; aspartate aminotransferase, cytoplasmic: aat2 (QC761_301780); aspartate aminotransferase, mitochondrial: AAT1 (QC761_311290).

[Tyrosine biosynthesis, chorismate => HPP => tyrosine (module M00025, complete in this genome)]
1) Chorismate <=> Prephenate. Reaction R01715 (ARO7), as in step 1 of module M00024.
2) Prephenate <=> 3-(4-Hydroxyphenyl)pyruvate. Prephenate + NADP+ <=> 3-(4-Hydroxyphenyl)pyruvate + CO2 + NADPH + H+ (R01730, EC 1.3.1.13). Catalysed by prephenate dehydrogenase (NADP+): TYR1 (QC761_706130).
3) 3-(4-Hydroxyphenyl)pyruvate <=> L-Tyrosine. L-Tyrosine + 2-Oxoglutarate <=> 3-(4-Hydroxyphenyl)pyruvate + L-Glutamate (R00734, EC 2.6.1.1, 2.6.1.5, 2.6.1.57, 2.6.1.9). Catalysed by histidinol-phosphate aminotransferase: HIS5; aromatic amino acid aminotransferase I / 2-aminoadipate transaminase: ARO8_2; aspartate aminotransferase, cytoplasmic: aat2; aspartate aminotransferase, mitochondrial: AAT1.

[C10-C20 isoprenoid biosynthesis, non-plant eukaryotes (module M00367, complete in this genome)]
1) Dimethylallyl diphosphate + Isopentenyl diphosphate <=> Geranyl diphosphate. Dimethylallyl diphosphate + Isopentenyl diphosphate <=> Diphosphate + Geranyl diphosphate (R01658, EC 2.5.1.1). Catalysed by farnesyl diphosphate synthase: QC761_210620; geranylgeranyl diphosphate synthase, type III: BTS1 (QC761_200610).
2) Geranyl diphosphate + Isopentenyl diphosphate <=> trans,trans-Farnesyl diphosphate. Geranyl diphosphate + Isopentenyl diphosphate <=> Diphosphate + trans,trans-Farnesyl diphosphate (R02003, EC 2.5.1.10). Catalysed by farnesyl diphosphate synthase: QC761_210620; geranylgeranyl diphosphate synthase, type III: BTS1.
3) trans,trans-Farnesyl diphosphate + Isopentenyl diphosphate <=> Geranylgeranyl diphosphate. trans,trans-Farnesyl diphosphate + Isopentenyl diphosphate <=> Diphosphate + Geranylgeranyl diphosphate (R02061, EC 2.5.1.29). Catalysed by geranylgeranyl diphosphate synthase, type III: BTS1.

[Proline biosynthesis, glutamate => proline (module M00015, complete in this genome)]
1) L-Glutamate <=> L-Glutamyl 5-phosphate. ATP + L-Glutamate <=> ADP + L-Glutamyl 5-phosphate (R00239, EC 2.7.2.11). Catalysed by glutamate 5-kinase: PRO1 (QC761_708520).
2) L-Glutamyl 5-phosphate <=> L-Glutamate 5-semialdehyde. L-Glutamate 5-semialdehyde + Orthophosphate + NADP+ <=> L-Glutamyl 5-phosphate + NADPH + H+ (R03313, EC 1.2.1.41). Catalysed by glutamate-5-semialdehyde dehydrogenase: PRO2 (QC761_200920).
3) L-Glutamate 5-semialdehyde <=> (S)-1-Pyrroline-5-carboxylate. L-Glutamate 5-semialdehyde <=> (S)-1-Pyrroline-5-carboxylate + H2O (R03314). Non-enzymatic.
4) (S)-1-Pyrroline-5-carboxylate <=> L-Proline. L-Proline + NADP+ <=> (S)-1-Pyrroline-5-carboxylate + NADPH + H+ (R01251, EC 1.5.1.2). Catalysed by pyrroline-5-carboxylate reductase: PRO3 (QC761_709990).

[Acylglycerol degradation (module M00098, complete in this genome)]
1) Triacylglycerol <=> 1,2-Diacyl-sn-glycerol. Triacylglycerol + H2O <=> 1,2-Diacyl-sn-glycerol + Fatty acid (R02250, EC 3.1.1.3). Catalysed by triacylglycerol lipase: TGL2 (QC761_402940); TAG lipase / steryl ester hydrolase / phospholipase A2 / LPA acyltransferase: TGL5; TAG lipase / lysophosphatidylethanolamine acyltransferase: TGL3 (QC761_109620); lipase ATG15: ATG15 (QC761_710230).
2) 1,2-Diacyl-sn-glycerol <=> 1-Acylglycerol. 1,2-Diacyl-sn-glycerol + H2O <=> 1-Acylglycerol + Fatty acid (R02687, EC 3.1.1.3). Catalysed by triacylglycerol lipase: TGL2; TAG lipase / steryl ester hydrolase / phospholipase A2 / LPA acyltransferase: TGL5; TAG lipase / lysophosphatidylethanolamine acyltransferase: TGL3; lipase ATG15: ATG15.
3) 1-Acylglycerol <=> Glycerol. 1-Acylglycerol + H2O <=> Glycerol + Fatty acid (R01351, EC 3.1.1.23). Catalysed by acylglycerol lipase: QC761_205790.

[Phosphatidylcholine (PC) biosynthesis, PE => PC (module M00091, complete in this genome)]
1) Phosphatidylethanolamine <=> Phosphatidyl-N-methylethanolamine. S-Adenosyl-L-methionine + Phosphatidylethanolamine <=> S-Adenosyl-L-homocysteine + Phosphatidyl-N-methylethanolamine (R02056, EC 2.1.1.17). Catalysed by phosphatidylethanolamine/phosphatidyl-N-methylethanolamine N-methyltransferase: OPI3 (QC761_408640); phosphatidylethanolamine N-methyltransferase: CHO2 (QC761_602600).
2) Phosphatidyl-N-methylethanolamine <=> Phosphatidyl-N-dimethylethanolamine. S-Adenosyl-L-methionine + Phosphatidyl-N-methylethanolamine <=> S-Adenosyl-L-homocysteine + Phosphatidyl-N-dimethylethanolamine (R03424, EC 2.1.1.71). Catalysed by phosphatidylethanolamine/phosphatidyl-N-methylethanolamine N-methyltransferase: OPI3.
3) Phosphatidyl-N-dimethylethanolamine <=> Phosphatidylcholine. S-Adenosyl-L-methionine + Phosphatidyl-N-dimethylethanolamine <=> S-Adenosyl-L-homocysteine + Phosphatidylcholine (R01320, EC 2.1.1.71). Catalysed by phosphatidylethanolamine/phosphatidyl-N-methylethanolamine N-methyltransferase: OPI3.

[Phosphatidylethanolamine (PE) biosynthesis, ethanolamine => PE (module M00092, complete in this genome)]
1) Ethanolamine <=> Ethanolamine phosphate. ATP + Ethanolamine <=> ADP + Ethanolamine phosphate (R01468, EC 2.7.1.82). Catalysed by ethanolamine kinase: QC761_113740.
2) Ethanolamine phosphate <=> CDP-ethanolamine. CTP + Ethanolamine phosphate <=> Diphosphate + CDP-ethanolamine (R02038, EC 2.7.7.14). Catalysed by ethanolamine-phosphate cytidylyltransferase: MUQ1 (QC761_209940).
3) CDP-ethanolamine <=> Phosphatidylethanolamine. CDP-ethanolamine + 1,2-Diacyl-sn-glycerol <=> CMP + Phosphatidylethanolamine (R02057, EC 2.7.8.1). Catalysed by ethanolaminephosphotransferase: QC761_102100, EPT1 (QC761_120340).

[Phosphatidylethanolamine (PE) biosynthesis, PA => PS => PE (module M00093, complete in this genome)]
1) Phosphatidate <=> CDP-diacylglycerol. CTP + Phosphatidate <=> Diphosphate + CDP-diacylglycerol (R01799, EC 2.7.7.41). Catalysed by phosphatidate cytidylyltransferase: CDS1 (QC761_300520).
2) CDP-diacylglycerol <=> Phosphatidylserine. CDP-diacylglycerol + L-Serine <=> CMP + Phosphatidylserine (R01800, EC 2.7.8.8). Catalysed by CDP-diacylglycerol---serine O-phosphatidyltransferase: CHO1 (QC761_506080).
3) Phosphatidylserine <=> Phosphatidylethanolamine. Phosphatidylserine <=> Phosphatidylethanolamine + CO2 (R02055, EC 4.1.1.65). Catalysed by phosphatidylserine decarboxylase: PSD2 (QC761_201640), PSD1 (QC761_212050), QC761_509690.

[Arginine biosynthesis, ornithine => arginine (module M00844, complete in this genome)]
1) Carbamoyl phosphate + L-Ornithine <=> L-Citrulline. Carbamoyl phosphate + L-Ornithine <=> Orthophosphate + L-Citrulline (R01398, EC 2.1.3.3). Catalysed by ornithine carbamoyltransferase: ARG3 (QC761_306440).
2) L-Citrulline + L-Aspartate <=> N-(L-Arginino)succinate. ATP + L-Citrulline + L-Aspartate <=> AMP + Diphosphate + N-(L-Arginino)succinate (R01954, EC 6.3.4.5). Catalysed by argininosuccinate synthase: ARG12 (QC761_309370).
3) N-(L-Arginino)succinate <=> L-Arginine + Fumarate. N-(L-Arginino)succinate <=> Fumarate + L-Arginine (R01086, EC 4.3.2.1). Catalysed by argininosuccinate lyase: ARG4 (QC761_400130).

[Ergothioneine biosynthesis, fungi, histidine => ergothioneine (module M01061, complete in this genome)]
1) L-Histidine <=> Hercynine. L-Histidine + 3 S-Adenosyl-L-methionine + H+ <=> Hercynine + 3 S-Adenosyl-L-homocysteine (R01169, EC 2.1.1.44). Catalysed by L-histidine Nalpha-methyltransferase / hercynylcysteine S-oxide synthase: EGT1 (QC761_303570).
2) Hercynine <=> S-(Hercyn-2-yl)-L-cysteine S-oxide. Hercynine + L-Cysteine + Oxygen <=> S-(Hercyn-2-yl)-L-cysteine S-oxide + H2O (R11014, EC 1.21.3.10). Catalysed by L-histidine Nalpha-methyltransferase / hercynylcysteine S-oxide synthase: EGT1.
3) S-(Hercyn-2-yl)-L-cysteine S-oxide <=> Ergothioneine. S-(Hercyn-2-yl)-L-cysteine S-oxide + Reduced acceptor <=> Ergothioneine + Pyruvate + Ammonia + Acceptor (R11023, EC 4.4.1.36). Catalysed by hercynylcysteine S-oxide lyase: QC761_300210.

[GDP-Man biosynthesis, Man => GDP-Man (module M01015, complete in this genome)]
1) D-Mannose <=> D-Mannose 6-phosphate. ATP + D-Mannose <=> ADP + D-Mannose 6-phosphate (R01326, EC 2.7.1.1). Catalysed by hexokinase: hxk1, GLK1, NAG5.
2) D-Mannose 6-phosphate <=> D-Mannose 1-phosphate (R01818, EC 5.4.2.8). Catalysed by phosphomannomutase: PMM1 (QC761_107430).
3) D-Mannose 1-phosphate <=> GDP-mannose. GTP + D-Mannose 1-phosphate <=> Diphosphate + GDP-mannose (R00885, EC 2.7.7.13). Catalysed by mannose-1-phosphate guanylyltransferase: QC761_405270, MPG1 (QC761_407730).

[Polyamine biosynthesis, arginine => ornithine => putrescine (module M00134, complete in this genome)]
1) L-Arginine <=> L-Ornithine. L-Arginine + H2O <=> L-Ornithine + Urea (R00551, EC 3.5.3.1). Catalysed by arginase: CAR1 (QC761_511130).
2) L-Ornithine <=> Putrescine. L-Ornithine <=> Putrescine + CO2 (R00670, EC 4.1.1.17). Catalysed by ornithine decarboxylase: SPE1 (QC761_202650).

[Glutathione biosynthesis, glutamate => glutathione (module M00118, complete in this genome)]
1) L-Glutamate <=> gamma-L-Glutamyl-L-cysteine. ATP + L-Glutamate + L-Cysteine <=> ADP + Orthophosphate + gamma-L-Glutamyl-L-cysteine (R00894, EC 6.3.2.2). Catalysed by glutamate---cysteine ligase catalytic subunit: GSH1 (QC761_201580); glutamate---cysteine ligase regulatory subunit: QC761_200350.
2) gamma-L-Glutamyl-L-cysteine <=> Glutathione. ATP + gamma-L-Glutamyl-L-cysteine + Glycine <=> ADP + Orthophosphate + Glutathione (R00497, EC 6.3.2.3). Catalysed by glutathione synthase: GSH2 (QC761_702180).

[Sphingosine degradation (module M00100, complete in this genome)]
1) Sphingosine <=> Sphingosine 1-phosphate. Sphingosine + ATP <=> Sphingosine 1-phosphate + ADP (R01926, EC 2.7.1.91). Catalysed by sphingosine kinase: LCB4 (QC761_301800).
2) Sphingosine 1-phosphate <=> Ethanolamine phosphate. Sphingosine 1-phosphate <=> Ethanolamine phosphate + Hexadecenal (R06516, EC 4.1.2.27). Catalysed by sphinganine-1-phosphate aldolase: DPL1 (QC761_307920).

[Glycogen degradation, glycogen => glucose-6P (module M00855, complete in this genome)]
1) Starch <=> D-Glucose 1-phosphate. Starch + Orthophosphate <=> Amylose + D-Glucose 1-phosphate (R02111, EC 2.4.1.1). Catalysed by glycogen phosphorylase: GPH1_1 (QC761_0027630); glycogen debranching enzyme: GDB1 (QC761_106200).
